GCA_030284685.1 (dienerlab/2026_strain_course): L-glutamate degradation V (via hydroxyglutarate)
Organism: an organism or community that the file does not name
21 reactions and 1 gene.

reaction | equation | compartment | EC | gene rule | PMID
rxn00182_c0: L-Glutamate:NAD+ oxidoreductase (deaminating) | H2O + NAD + L-Glutamate ⇌ H+ + NADH + NH3 + 2-Oxoglutarate | cytosol | 1.4.1.3 | JASUZV010000006_1_4 | -
rxn00598_c0: Succinyl-CoA:acetyl-CoA C-acyltransferase | CoA + 3-Oxoadipyl-CoA → Acetyl-CoA + Succinyl-CoA | cytosol | 2.3.1.16, 2.3.1.9 | - | -
rxn00178_c0: Acetyl-CoA:acetyl-CoA C-acetyltransferase | 2 Acetyl-CoA ⇌ CoA + Acetoacetyl-CoA | cytosol | 2.3.1.16, 2.3.1.9 | - | -
rxn00676_c0: acetyl-CoA:propanoyl-CoA 2-C-acetyltransferase | Acetyl-CoA + Propionyl-CoA ⇌ CoA + 2-Methylacetoacetyl-CoA | cytosol | 2.3.1.16, 2.3.1.9 | - | -
rxn00874_c0: butanoyl-CoA:acetyl-CoA C-butanoyltransferase | Acetyl-CoA + Butyryl-CoA ⇌ CoA + 3-Oxohexanoyl-CoA | cytosol | 2.3.1.16, 2.3.1.9 | - | -
rxn02680_c0: Octanoyl-CoA:acetyl-CoA C-acyltransferase | Acetyl-CoA + Octanoyl-CoA ⇌ CoA + 3-Oxodecanoyl-CoA | cytosol | 2.3.1.16, 2.3.1.9 | - | -
rxn02804_c0: myristoyl-CoA:acetylCoA C-myristoyltransferase | Acetyl-CoA + Myristoyl-CoA ⇌ CoA + 3-Oxopalmitoyl-CoA | cytosol | 2.3.1.16, 2.3.1.9 | - | -
rxn03243_c0: Decanoyl-CoA:acetyl-CoA C-acyltransferase | Acetyl-CoA + Decanoyl-CoA ⇌ CoA + 3-Oxododecanoyl-CoA | cytosol | 2.3.1.16, 2.3.1.9 | - | -
rxn03248_c0: Hexanoyl-CoA:acetyl-CoA C-acyltransferase | Acetyl-CoA + Hexanoyl-CoA ⇌ CoA + 3-Oxooctanoyl-CoA | cytosol | 2.3.1.16, 2.3.1.9 | - | -
rxn03796_c0: rxn03796 | CoA + Benzoyl acetyl-CoA ⇌ H+ + Acetyl-CoA + Benzoyl-CoA | cytosol | 2.3.1.16, 2.3.1.9 | - | -
rxn05831_c0: Acyl-CoA:acetyl-CoA C-acyltransferase | Acetyl-CoA + Acyl-CoA ⇌ CoA + 3-Oxoacyl-CoA | cytosol | 2.3.1.16, 2.3.1.9 | - | -
rxn06510_c0: Lauroyl-CoA:acetyl-CoA C-acyltransferase | Acetyl-CoA + Lauroyl-CoA ⇌ CoA + 3-Oxotetradecanoyl-CoA | cytosol | 2.3.1.16, 2.3.1.9 | - | -
rxn07681_c0: rxn07681 | Acetyl-CoA + OPC6-CoA ⇌ CoA + 3-Oxo-OPC8-CoA | cytosol | 2.3.1.16, 2.3.1.9 | - | -
rxn07685_c0: rxn07685 | Acetyl-CoA + OPC4-CoA ⇌ CoA + 3-Oxo-OPC6-CoA | cytosol | 2.3.1.16, 2.3.1.9 | - | -
rxn07689_c0: rxn07689 | Acetyl-CoA + (+)-7-Isojasmonic acid CoA ⇌ CoA + 3-Oxo-OPC4-CoA | cytosol | 2.3.1.16, 2.3.1.9 | - | -
rxn07727_c0: rxn07727 | Acetyl-CoA + (4Z,7Z,10Z,13Z,16Z,19Z)-Docosahexaenoyl-CoA ⇌ CoA + (6Z,9Z,12Z,15Z,18Z,21Z)-3-Oxotetracosahexa-6,9,12,15,18,21-enoyl-CoA | cytosol | 2.3.1.16, 2.3.1.9 | - | -
rxn07743_c0: rxn07743 | Acetyl-CoA + (4Z,7Z,10Z,13Z,16Z)-Docosapentaenoyl-CoA ⇌ CoA + (6Z,9Z,12Z,15Z,18Z)-3-Oxotetracosapenta-6,9,12,15,18-enoyl-CoA | cytosol | 2.3.1.16, 2.3.1.9 | - | -
rxn07880_c0: 7-methyl-3-oxo-6-octenoyl-CoA:acetyl-CoA C-acyltransferase | CoA + 7-Methyl-3-oxo-6-octenoyl-CoA ⇌ Acetyl-CoA + 5-Methylhex-4-enoyl-CoA | cytosol | 2.3.1.16, 2.3.1.9 | - | -
rxn07884_c0: 3-methylcrotonyl-CoA:acetyl-CoA C-acyltransferase | CoA + 5-Methyl-3-oxo-4-hexenoyl-CoA ⇌ H+ + Acetyl-CoA + Dimethylacryloyl-CoA | cytosol | 2.3.1.16, 2.3.1.9 | - | -
rxn03288_c0: acetyl-CoA C-acyltransferase, putative / 3-ketoacyl-CoA thiolase, putative | CoA + 3alpha,7alpha-Dihydroxy-5beta-24-oxocholestanoyl-CoA → Propionyl-CoA + Chenodeoxyglycocholoyl-CoA | cytosol | 2.3.1.16, 2.3.1.9 | - | -
rxn08767_c0: 3-ketoacyl-CoA thiolase | CoA + 3-Oxostearoyl-CoA → H+ + Acetyl-CoA + Palmitoyl-CoA | cytosol | 2.3.1.16, 2.3.1.9 | - | -